Model Exported from COBRA Toolbox (emilpaulitz/PCM): Propanoate metabolism
Organism: an organism or community that the file does not name
9 reactions and 27 genes.

reaction | equation | compartment | EC | gene rule | PMID
R07618: enzyme N6-(dihydrolipoyl)lysine:NAD+ oxidoreductase | Nicotinamide adenine dinucleotide + Enzyme N6-(dihydrolipoyl)lysine <-> Nicotinamide adenine dinucleotide - reduced + H+, proton + Enzyme N6-(lipoyl)lysine | chloroplast | 1.8.1.4 | (lcl_JAMSHJ010000004.1_prot_KAI5414563.1_239 or lcl_JAMSHJ010000004.1_prot_KAI5414564.1_240 or lcl_JAMSHJ010000004.1_prot_KAI5414565.1_241) and lcl_JAMSHJ010000004.1_prot_KAI5415505.1_1181 and lcl_JAMSHJ010000002.1_prot_KAI5439568.1_7063 and (lcl_JAMSHJ010000006.1_prot_KAI5393494.1_847 or lcl_JAMSHJ010000006.1_prot_KAI5393495.1_848) | -
R00926: Propionyladenylate:CoA propionyltransferase | Coenzyme A + 2 H+, proton + Propionyladenylate <-> Adenosine 5-monophosphate + Propanoyl-CoA | chloroplast | 6.2.1.1 | lcl_JAMSHJ010000003.1_prot_KAI5427876.1_4266 | -
R00919: propanoyl-CoA:NADP+ 2-oxidoreductase; | Nicotinamide adenine dinucleotide phosphate + Propanoyl-CoA -> Nicotinamide adenine dinucleotide phosphate - reduced + H+, proton + Propenoyl-CoA | chloroplast | 1.3.1.84 | lcl_JAMSHJ010000004.1_prot_KAI5416710.1_2386 | -
R01354: ATP:propanoate adenylyltransferase | Adenosine 5-triphosphate + 2 H+, proton + Propanoate <-> Diphosphate, Pyrophosphate + Propionyladenylate | chloroplast | 6.2.1.1 | lcl_JAMSHJ010000003.1_prot_KAI5427876.1_4266 | -
R02528: aldose reductase (methylglyoxal) | Nicotinamide adenine dinucleotide phosphate - reduced + H+, proton + Methylglyoxal -> Nicotinamide adenine dinucleotide phosphate + Hydroxyacetone | chloroplast | 1.1.1.- | lcl_JAMSHJ010000004.1_prot_KAI5420832.1_6508 or lcl_JAMSHJ010000005.1_prot_KAI5403192.1_986 or lcl_JAMSHJ010000005.1_prot_KAI5403193.1_985 or lcl_JAMSHJ010000005.1_prot_KAI5413745.1_11538 or lcl_JAMSHJ010000005.1_prot_KAI5413746.1_11539 or lcl_JAMSHJ010000007.1_prot_KAI5385104.1_2701 or lcl_JAMSHJ010000007.1_prot_KAI5387673.1_5269 or lcl_JAMSHJ010000007.1_prot_KAI5387674.1_5270 | -
R01608: 3-hydroxypropanoate:NAD+ oxidoreductase | Nicotinamide adenine dinucleotide + 3-Hydroxypropanoate <-> Nicotinamide adenine dinucleotide - reduced + H+, proton + 3-Oxopropanoate | chloroplast | 1.1.1.59 | - | -
R00233: malonyl-CoA carboxy-lyase (acetyl-CoA-forming) | H+, proton + [FA0705] CoA 3:1;O2 [Malonyl-Coenzyme A] -> CO2, carbon dioxide + [FA0705] CoA 2:0 [Acetyl coenzyme A] | chloroplast | 4.1.1.9 | Potri.004G005500 or Potri.011G010400 | -
R04425: (2S,3R)-3-hydroxybutane-1,2,3-tricarboxylate hydro-lyase | (2S,3R)-3-Hydroxybutane-1,2,3-tricarboxylate -> H2O, water + (Z)-But-2-ene-1,2,3-tricarboxylate | chloroplast | 4.2.1.99 | lcl_JAMSHJ010000002.1_prot_KAI5438690.1_6185 or lcl_JAMSHJ010000004.1_prot_KAI5421991.1_7667 or lcl_JAMSHJ010000004.1_prot_KAI5421992.1_7668 or lcl_JAMSHJ010000004.1_prot_KAI5421993.1_7669 or lcl_JAMSHJ010000005.1_prot_KAI5412670.1_10463 or lcl_JAMSHJ010000005.1_prot_KAI5412671.1_10464 or lcl_JAMSHJ010000007.1_prot_KAI5390072.1_7668 | -
R02765: methylmalonyl-CoA epimerase | (R)-Methylmalonyl-CoA -> (S)-Methylmalonyl-CoA | chloroplast | 5.1.99.1 | Potri.018G056200 | -